Andres (Talon-Jost/SynCom): alkane biosynthesis II
Organism: an organism or community that the file does not name
33 reactions and 5 genes.

- ATP + CoA + Butyrate -> PPi + H+ + AMP + Butyryl-CoA in the cytosol. Butanoate:CoA ligase (AMP-forming) (EC 6.2.1.3), encoded by gnl_DSMZ_unitig_0_quiver_consensus_3200476_3202149 or gnl_DSMZ_unitig_0_quiver_consensus_4565180_4563591 or gnl_DSMZ_unitig_0_quiver_consensus_5015478_5013751 or gnl_DSMZ_unitig_0_quiver_consensus_5258049_5256388 or gnl_DSMZ_unitig_0_quiver_consensus_5260070_5258406.
- ATP + CoA + Palmitate -> PPi + H+ + AMP + Palmitoyl-CoA in the cytosol. Palmitate:CoA ligase (AMP-forming) (EC 6.2.1.3), encoded by gnl_DSMZ_unitig_0_quiver_consensus_3200476_3202149 or gnl_DSMZ_unitig_0_quiver_consensus_4565180_4563591 or gnl_DSMZ_unitig_0_quiver_consensus_5015478_5013751 or gnl_DSMZ_unitig_0_quiver_consensus_5258049_5256388 or gnl_DSMZ_unitig_0_quiver_consensus_5260070_5258406.
- ATP + CoA + fa1 -> PPi + AMP + fa1coa in the cytosol. FACOAL140(ISO) (EC 6.2.1.3), encoded by gnl_DSMZ_unitig_0_quiver_consensus_3200476_3202149 or gnl_DSMZ_unitig_0_quiver_consensus_4565180_4563591 or gnl_DSMZ_unitig_0_quiver_consensus_5015478_5013751 or gnl_DSMZ_unitig_0_quiver_consensus_5258049_5256388 or gnl_DSMZ_unitig_0_quiver_consensus_5260070_5258406.
- ATP + CoA + fa4 -> PPi + AMP + fa4coa in the cytosol. FACOAL150(anteiso) (EC 6.2.1.3), encoded by gnl_DSMZ_unitig_0_quiver_consensus_3200476_3202149 or gnl_DSMZ_unitig_0_quiver_consensus_4565180_4563591 or gnl_DSMZ_unitig_0_quiver_consensus_5015478_5013751 or gnl_DSMZ_unitig_0_quiver_consensus_5258049_5256388 or gnl_DSMZ_unitig_0_quiver_consensus_5260070_5258406.
- ATP + CoA + fa3 -> PPi + AMP + fa3coa in the cytosol. FACOAL150(ISO) (EC 6.2.1.3), encoded by gnl_DSMZ_unitig_0_quiver_consensus_3200476_3202149 or gnl_DSMZ_unitig_0_quiver_consensus_4565180_4563591 or gnl_DSMZ_unitig_0_quiver_consensus_5015478_5013751 or gnl_DSMZ_unitig_0_quiver_consensus_5258049_5256388 or gnl_DSMZ_unitig_0_quiver_consensus_5260070_5258406.
- ATP + CoA + fa6 -> PPi + AMP + fa6coa in the cytosol. FACOAL160(ISO) (EC 6.2.1.3), encoded by gnl_DSMZ_unitig_0_quiver_consensus_3200476_3202149 or gnl_DSMZ_unitig_0_quiver_consensus_4565180_4563591 or gnl_DSMZ_unitig_0_quiver_consensus_5015478_5013751 or gnl_DSMZ_unitig_0_quiver_consensus_5258049_5256388 or gnl_DSMZ_unitig_0_quiver_consensus_5260070_5258406.
- ATP + CoA + fa12 -> PPi + AMP + fa12coa in the cytosol. FACOAL170(anteiso) (EC 6.2.1.3), encoded by gnl_DSMZ_unitig_0_quiver_consensus_3200476_3202149 or gnl_DSMZ_unitig_0_quiver_consensus_4565180_4563591 or gnl_DSMZ_unitig_0_quiver_consensus_5015478_5013751 or gnl_DSMZ_unitig_0_quiver_consensus_5258049_5256388 or gnl_DSMZ_unitig_0_quiver_consensus_5260070_5258406.
- ATP + CoA + fa11 -> PPi + AMP + fa11coa in the cytosol. FACOAL170(ISO) (EC 6.2.1.3), encoded by gnl_DSMZ_unitig_0_quiver_consensus_3200476_3202149 or gnl_DSMZ_unitig_0_quiver_consensus_4565180_4563591 or gnl_DSMZ_unitig_0_quiver_consensus_5015478_5013751 or gnl_DSMZ_unitig_0_quiver_consensus_5258049_5256388 or gnl_DSMZ_unitig_0_quiver_consensus_5260070_5258406.
- ATP + CoA + Myristic acid -> PPi + H+ + AMP + Myristoyl-CoA in the cytosol. acyl-coenzyme A ligase (EC 6.2.1.3), encoded by gnl_DSMZ_unitig_0_quiver_consensus_3200476_3202149 or gnl_DSMZ_unitig_0_quiver_consensus_4565180_4563591 or gnl_DSMZ_unitig_0_quiver_consensus_5015478_5013751 or gnl_DSMZ_unitig_0_quiver_consensus_5258049_5256388 or gnl_DSMZ_unitig_0_quiver_consensus_5260070_5258406.
- ATP [cytosol] + CoA [cytosol] + H+ [extracellular space] + Decanoate [extracellular space] -> PPi [cytosol] + 2 H+ [cytosol] + AMP [cytosol] + Decanoyl-CoA [cytosol]. fatty-acid-CoA ligase (decanoate transport via vectoral Co-A coupling) (EC 6.2.1.3), encoded by gnl_DSMZ_unitig_0_quiver_consensus_3200476_3202149 or gnl_DSMZ_unitig_0_quiver_consensus_4565180_4563591 or gnl_DSMZ_unitig_0_quiver_consensus_5015478_5013751 or gnl_DSMZ_unitig_0_quiver_consensus_5258049_5256388 or gnl_DSMZ_unitig_0_quiver_consensus_5260070_5258406.
- ATP [cytosol] + CoA [cytosol] + H+ [extracellular space] + ddca [extracellular space] -> PPi [cytosol] + 2 H+ [cytosol] + AMP [cytosol] + Lauroyl-CoA [cytosol]. fatty-acid-CoA ligase (dodecanoate transport via vectoral Co-A coupling) (EC 6.2.1.3), encoded by gnl_DSMZ_unitig_0_quiver_consensus_3200476_3202149 or gnl_DSMZ_unitig_0_quiver_consensus_4565180_4563591 or gnl_DSMZ_unitig_0_quiver_consensus_5015478_5013751 or gnl_DSMZ_unitig_0_quiver_consensus_5258049_5256388 or gnl_DSMZ_unitig_0_quiver_consensus_5260070_5258406.
- ATP [cytosol] + CoA [cytosol] + H+ [extracellular space] + Myristic acid [extracellular space] -> PPi [cytosol] + 2 H+ [cytosol] + AMP [cytosol] + Myristoyl-CoA [cytosol]. fatty-acid-CoA ligase (tetradecanoate transport via vectoral Co-A coupling) (EC 6.2.1.3), encoded by gnl_DSMZ_unitig_0_quiver_consensus_3200476_3202149 or gnl_DSMZ_unitig_0_quiver_consensus_4565180_4563591 or gnl_DSMZ_unitig_0_quiver_consensus_5015478_5013751 or gnl_DSMZ_unitig_0_quiver_consensus_5258049_5256388 or gnl_DSMZ_unitig_0_quiver_consensus_5260070_5258406.
- ATP [cytosol] + CoA [cytosol] + H+ [extracellular space] + tetradecenoate [extracellular space] -> PPi [cytosol] + H+ [cytosol] + AMP [cytosol] + Tetradecenoyl-CoA [cytosol]. fatty-acid-CoA ligase (tetradecenoate transport via vectoral Co-A coupling) (EC 6.2.1.3), encoded by gnl_DSMZ_unitig_0_quiver_consensus_3200476_3202149 or gnl_DSMZ_unitig_0_quiver_consensus_4565180_4563591 or gnl_DSMZ_unitig_0_quiver_consensus_5015478_5013751 or gnl_DSMZ_unitig_0_quiver_consensus_5258049_5256388 or gnl_DSMZ_unitig_0_quiver_consensus_5260070_5258406.
- ATP [cytosol] + CoA [cytosol] + H+ [extracellular space] + Palmitate [extracellular space] -> PPi [cytosol] + 2 H+ [cytosol] + AMP [cytosol] + Palmitoyl-CoA [cytosol]. fatty-acid-CoA ligase (hexadecanoate transport via vectoral Co-A coupling) (EC 6.2.1.3), encoded by gnl_DSMZ_unitig_0_quiver_consensus_3200476_3202149 or gnl_DSMZ_unitig_0_quiver_consensus_4565180_4563591 or gnl_DSMZ_unitig_0_quiver_consensus_5015478_5013751 or gnl_DSMZ_unitig_0_quiver_consensus_5258049_5256388 or gnl_DSMZ_unitig_0_quiver_consensus_5260070_5258406.
- ATP [cytosol] + CoA [cytosol] + H+ [extracellular space] + hexadecenoate [extracellular space] -> PPi [cytosol] + H+ [cytosol] + AMP [cytosol] + Hexadecenoyl-CoA [cytosol]. fatty-acid-CoA ligase (hexadecenoate transport via vectoral Co-A coupling) (EC 6.2.1.3), encoded by gnl_DSMZ_unitig_0_quiver_consensus_3200476_3202149 or gnl_DSMZ_unitig_0_quiver_consensus_4565180_4563591 or gnl_DSMZ_unitig_0_quiver_consensus_5015478_5013751 or gnl_DSMZ_unitig_0_quiver_consensus_5258049_5256388 or gnl_DSMZ_unitig_0_quiver_consensus_5260070_5258406.
- ATP [cytosol] + CoA [cytosol] + H+ [extracellular space] + ocdca [extracellular space] -> PPi [cytosol] + 2 H+ [cytosol] + AMP [cytosol] + strcoa [cytosol]. fatty-acid-CoA ligase (octadecanoate transport via vectoral Co-A coupling) (EC 6.2.1.3), encoded by gnl_DSMZ_unitig_0_quiver_consensus_3200476_3202149 or gnl_DSMZ_unitig_0_quiver_consensus_4565180_4563591 or gnl_DSMZ_unitig_0_quiver_consensus_5015478_5013751 or gnl_DSMZ_unitig_0_quiver_consensus_5258049_5256388 or gnl_DSMZ_unitig_0_quiver_consensus_5260070_5258406.
- ATP [cytosol] + CoA [cytosol] + H+ [extracellular space] + octadecenoate [extracellular space] -> PPi [cytosol] + H+ [cytosol] + AMP [cytosol] + Octadecenoyl-CoA [cytosol]. fatty-acid-CoA ligase (octadecenoate transport via vectoral Co-A coupling) (EC 6.2.1.3), encoded by gnl_DSMZ_unitig_0_quiver_consensus_3200476_3202149 or gnl_DSMZ_unitig_0_quiver_consensus_4565180_4563591 or gnl_DSMZ_unitig_0_quiver_consensus_5015478_5013751 or gnl_DSMZ_unitig_0_quiver_consensus_5258049_5256388 or gnl_DSMZ_unitig_0_quiver_consensus_5260070_5258406.
- ATP [cytosol] + CoA [cytosol] + H+ [extracellular space] + Hexanoate [extracellular space] -> PPi [cytosol] + 2 H+ [cytosol] + AMP [cytosol] + Hexanoyl-CoA [cytosol]. fatty-acid-CoA ligase (hexanoate transport via vectoral Co-A coupling) (EC 6.2.1.3), encoded by gnl_DSMZ_unitig_0_quiver_consensus_3200476_3202149 or gnl_DSMZ_unitig_0_quiver_consensus_4565180_4563591 or gnl_DSMZ_unitig_0_quiver_consensus_5015478_5013751 or gnl_DSMZ_unitig_0_quiver_consensus_5258049_5256388 or gnl_DSMZ_unitig_0_quiver_consensus_5260070_5258406.
- ATP [cytosol] + CoA [cytosol] + H+ [extracellular space] + octanoate [extracellular space] -> PPi [cytosol] + 2 H+ [cytosol] + AMP [cytosol] + Octanoyl-CoA [cytosol]. fatty-acid-CoA ligase (octanoate transport via vectoral Co-A coupling) (EC 6.2.1.3), encoded by gnl_DSMZ_unitig_0_quiver_consensus_3200476_3202149 or gnl_DSMZ_unitig_0_quiver_consensus_4565180_4563591 or gnl_DSMZ_unitig_0_quiver_consensus_5015478_5013751 or gnl_DSMZ_unitig_0_quiver_consensus_5258049_5256388 or gnl_DSMZ_unitig_0_quiver_consensus_5260070_5258406.
- ATP + CoA + octanoate -> PPi + H+ + AMP + Octanoyl-CoA in the cytosol. octanoyl-CoA ligase (EC 6.2.1.3), encoded by gnl_DSMZ_unitig_0_quiver_consensus_3200476_3202149 or gnl_DSMZ_unitig_0_quiver_consensus_4565180_4563591 or gnl_DSMZ_unitig_0_quiver_consensus_5015478_5013751 or gnl_DSMZ_unitig_0_quiver_consensus_5258049_5256388 or gnl_DSMZ_unitig_0_quiver_consensus_5260070_5258406.
- ATP + CoA + octadecynoate -> PPi + AMP + Octadecynoyl-CoA in the cytosol. fatty-acid--CoA ligase (octadecynoate) (EC 6.2.1.3), encoded by gnl_DSMZ_unitig_0_quiver_consensus_3200476_3202149 or gnl_DSMZ_unitig_0_quiver_consensus_4565180_4563591 or gnl_DSMZ_unitig_0_quiver_consensus_5015478_5013751 or gnl_DSMZ_unitig_0_quiver_consensus_5258049_5256388 or gnl_DSMZ_unitig_0_quiver_consensus_5260070_5258406.
- ATP + CoA + ocdca -> PPi + H+ + AMP + strcoa in the cytosol. acyl-coenzyme A ligase (EC 6.2.1.3), encoded by gnl_DSMZ_unitig_0_quiver_consensus_3200476_3202149 or gnl_DSMZ_unitig_0_quiver_consensus_4565180_4563591 or gnl_DSMZ_unitig_0_quiver_consensus_5015478_5013751 or gnl_DSMZ_unitig_0_quiver_consensus_5258049_5256388 or gnl_DSMZ_unitig_0_quiver_consensus_5260070_5258406.
- ATP + CoA + ddca -> PPi + H+ + AMP + Lauroyl-CoA in the cytosol. acyl-coenzyme A ligase (EC 6.2.1.3), encoded by gnl_DSMZ_unitig_0_quiver_consensus_3200476_3202149 or gnl_DSMZ_unitig_0_quiver_consensus_4565180_4563591 or gnl_DSMZ_unitig_0_quiver_consensus_5015478_5013751 or gnl_DSMZ_unitig_0_quiver_consensus_5258049_5256388 or gnl_DSMZ_unitig_0_quiver_consensus_5260070_5258406.
- ATP + CoA + Decanoate -> PPi + H+ + AMP + Decanoyl-CoA in the cytosol. fatty-acid--CoA ligase (decanoate), peroxisomal (EC 6.2.1.3), encoded by gnl_DSMZ_unitig_0_quiver_consensus_3200476_3202149 or gnl_DSMZ_unitig_0_quiver_consensus_4565180_4563591 or gnl_DSMZ_unitig_0_quiver_consensus_5015478_5013751 or gnl_DSMZ_unitig_0_quiver_consensus_5258049_5256388 or gnl_DSMZ_unitig_0_quiver_consensus_5260070_5258406.
- ATP + CoA + Fatty acid (Iso-C16:1) <-> PPi + H+ + AMP + Iso-C16:1 CoA in the cytosol. fatty-acid--CoA ligase (Iso-C16:1) (EC 6.2.1.3), encoded by gnl_DSMZ_unitig_0_quiver_consensus_3200476_3202149 or gnl_DSMZ_unitig_0_quiver_consensus_4565180_4563591 or gnl_DSMZ_unitig_0_quiver_consensus_5015478_5013751 or gnl_DSMZ_unitig_0_quiver_consensus_5258049_5256388 or gnl_DSMZ_unitig_0_quiver_consensus_5260070_5258406.
- ATP + CoA + Fatty acid (Anteiso-C17:1) <-> PPi + H+ + AMP + Anteiso-C17:1 CoA in the cytosol. fatty-acid--CoA ligase (anteiso-C17:1) (EC 6.2.1.3), encoded by gnl_DSMZ_unitig_0_quiver_consensus_3200476_3202149 or gnl_DSMZ_unitig_0_quiver_consensus_4565180_4563591 or gnl_DSMZ_unitig_0_quiver_consensus_5015478_5013751 or gnl_DSMZ_unitig_0_quiver_consensus_5258049_5256388 or gnl_DSMZ_unitig_0_quiver_consensus_5260070_5258406.
- ATP + CoA + Fatty acid (Iso-C17:1) <-> PPi + H+ + AMP + Iso-C17:1 CoA in the cytosol. fatty-acid--CoA ligase (Iso-C17:1) (EC 6.2.1.3), encoded by gnl_DSMZ_unitig_0_quiver_consensus_3200476_3202149 or gnl_DSMZ_unitig_0_quiver_consensus_4565180_4563591 or gnl_DSMZ_unitig_0_quiver_consensus_5015478_5013751 or gnl_DSMZ_unitig_0_quiver_consensus_5258049_5256388 or gnl_DSMZ_unitig_0_quiver_consensus_5260070_5258406.
- ATP + CoA + fa1 -> PPi + AMP + Iso-C14:0 CoA in the cytosol. fatty-acid--CoA ligase (Iso-C14:0) (EC 6.2.1.3), encoded by gnl_DSMZ_unitig_0_quiver_consensus_3200476_3202149 or gnl_DSMZ_unitig_0_quiver_consensus_4565180_4563591 or gnl_DSMZ_unitig_0_quiver_consensus_5015478_5013751 or gnl_DSMZ_unitig_0_quiver_consensus_5258049_5256388 or gnl_DSMZ_unitig_0_quiver_consensus_5260070_5258406.
- ATP + CoA + fa4 -> PPi + AMP + Anteiso-C15:0 CoA in the cytosol. fatty-acid--CoA ligase (anteiso-C15:0) (EC 6.2.1.3), encoded by gnl_DSMZ_unitig_0_quiver_consensus_3200476_3202149 or gnl_DSMZ_unitig_0_quiver_consensus_4565180_4563591 or gnl_DSMZ_unitig_0_quiver_consensus_5015478_5013751 or gnl_DSMZ_unitig_0_quiver_consensus_5258049_5256388 or gnl_DSMZ_unitig_0_quiver_consensus_5260070_5258406.
- ATP + CoA + fa3 -> PPi + AMP + Iso-C15:0 CoA in the cytosol. fatty-acid--CoA ligase (Iso-C15:0) (EC 6.2.1.3), encoded by gnl_DSMZ_unitig_0_quiver_consensus_3200476_3202149 or gnl_DSMZ_unitig_0_quiver_consensus_4565180_4563591 or gnl_DSMZ_unitig_0_quiver_consensus_5015478_5013751 or gnl_DSMZ_unitig_0_quiver_consensus_5258049_5256388 or gnl_DSMZ_unitig_0_quiver_consensus_5260070_5258406.
- ATP + CoA + fa6 -> PPi + AMP + Iso-C16:0 CoA in the cytosol. fatty-acid--CoA ligase (Iso-C16:0) (EC 6.2.1.3), encoded by gnl_DSMZ_unitig_0_quiver_consensus_3200476_3202149 or gnl_DSMZ_unitig_0_quiver_consensus_4565180_4563591 or gnl_DSMZ_unitig_0_quiver_consensus_5015478_5013751 or gnl_DSMZ_unitig_0_quiver_consensus_5258049_5256388 or gnl_DSMZ_unitig_0_quiver_consensus_5260070_5258406.
- ATP + CoA + fa11 -> PPi + AMP + Iso-C17:0 CoA in the cytosol. fatty-acid--CoA ligase (Iso-C17:0) (EC 6.2.1.3), encoded by gnl_DSMZ_unitig_0_quiver_consensus_3200476_3202149 or gnl_DSMZ_unitig_0_quiver_consensus_4565180_4563591 or gnl_DSMZ_unitig_0_quiver_consensus_5015478_5013751 or gnl_DSMZ_unitig_0_quiver_consensus_5258049_5256388 or gnl_DSMZ_unitig_0_quiver_consensus_5260070_5258406.
- ATP + CoA + Oleate -> PPi + H+ + AMP + cis-octadec-9-enoyl-coa in the cytosol. acyl coa transferase (c18:1(c9)) (EC 6.2.1.3), encoded by gnl_DSMZ_unitig_0_quiver_consensus_3200476_3202149 or gnl_DSMZ_unitig_0_quiver_consensus_4565180_4563591 or gnl_DSMZ_unitig_0_quiver_consensus_5015478_5013751 or gnl_DSMZ_unitig_0_quiver_consensus_5258049_5256388 or gnl_DSMZ_unitig_0_quiver_consensus_5260070_5258406.

Genes: gnl_DSMZ_unitig_0_quiver_consensus_3200476_3202149, gnl_DSMZ_unitig_0_quiver_consensus_4565180_4563591, gnl_DSMZ_unitig_0_quiver_consensus_5015478_5013751, gnl_DSMZ_unitig_0_quiver_consensus_5258049_5256388, gnl_DSMZ_unitig_0_quiver_consensus_5260070_5258406